icosapentaenoate biosynthesis III (8-desaturase, mammals) in an organism or community that the file does not name
Subsystem of C_beijerinckii_791 (DriesClose/Validation-PaRMMoSaHN), a genome-scale metabolic model of an organism or community that the file does not name. It holds 33 reactions and 1 gene.

1. Butanoate:CoA ligase (AMP-forming), EC 6.2.1.3
   ATP + CoA + Butyrate → PPi + H+ + AMP + Butyryl-CoA  (cytosol)
   Genes: HFBJIN_10905

2. Palmitate:CoA ligase (AMP-forming), EC 6.2.1.3
   ATP + CoA + Palmitate → PPi + H+ + AMP + Palmitoyl-CoA  (cytosol)
   Genes: HFBJIN_10905

3. FACOAL140(ISO), EC 6.2.1.3
   ATP + CoA + fa1 → PPi + AMP + fa1coa  (cytosol)
   Genes: HFBJIN_10905

4. FACOAL150(anteiso), EC 6.2.1.3
   ATP + CoA + fa4 → PPi + AMP + fa4coa  (cytosol)
   Genes: HFBJIN_10905

5. FACOAL150(ISO), EC 6.2.1.3
   ATP + CoA + fa3 → PPi + AMP + fa3coa  (cytosol)
   Genes: HFBJIN_10905

6. FACOAL160(ISO), EC 6.2.1.3
   ATP + CoA + fa6 → PPi + AMP + fa6coa  (cytosol)
   Genes: HFBJIN_10905

7. FACOAL170(anteiso), EC 6.2.1.3
   ATP + CoA + fa12 → PPi + AMP + fa12coa  (cytosol)
   Genes: HFBJIN_10905

8. FACOAL170(ISO), EC 6.2.1.3
   ATP + CoA + fa11 → PPi + AMP + fa11coa  (cytosol)
   Genes: HFBJIN_10905

9. acyl-coenzyme A ligase, EC 6.2.1.3
   ATP + CoA + Myristic acid → PPi + H+ + AMP + Myristoyl-CoA  (cytosol)
   Genes: HFBJIN_10905

10. fatty-acid-CoA ligase (decanoate transport via vectoral Co-A coupling), EC 6.2.1.3
   ATP [cytosol] + CoA [cytosol] + H+ [extracellular space] + Decanoate [extracellular space] → PPi [cytosol] + 2 H+ [cytosol] + AMP [cytosol] + Decanoyl-CoA [cytosol]
   Genes: HFBJIN_10905

11. fatty-acid-CoA ligase (dodecanoate transport via vectoral Co-A coupling), EC 6.2.1.3
   ATP [cytosol] + CoA [cytosol] + H+ [extracellular space] + ddca [extracellular space] → PPi [cytosol] + 2 H+ [cytosol] + AMP [cytosol] + Lauroyl-CoA [cytosol]
   Genes: HFBJIN_10905

12. fatty-acid-CoA ligase (tetradecanoate transport via vectoral Co-A coupling), EC 6.2.1.3
   ATP [cytosol] + CoA [cytosol] + H+ [extracellular space] + Myristic acid [extracellular space] → PPi [cytosol] + 2 H+ [cytosol] + AMP [cytosol] + Myristoyl-CoA [cytosol]
   Genes: HFBJIN_10905

13. fatty-acid-CoA ligase (tetradecenoate transport via vectoral Co-A coupling), EC 6.2.1.3
   ATP [cytosol] + CoA [cytosol] + H+ [extracellular space] + tetradecenoate [extracellular space] → PPi [cytosol] + H+ [cytosol] + AMP [cytosol] + Tetradecenoyl-CoA [cytosol]
   Genes: HFBJIN_10905

14. fatty-acid-CoA ligase (hexadecanoate transport via vectoral Co-A coupling), EC 6.2.1.3
   ATP [cytosol] + CoA [cytosol] + H+ [extracellular space] + Palmitate [extracellular space] → PPi [cytosol] + 2 H+ [cytosol] + AMP [cytosol] + Palmitoyl-CoA [cytosol]
   Genes: HFBJIN_10905

15. fatty-acid-CoA ligase (hexadecenoate transport via vectoral Co-A coupling), EC 6.2.1.3
   ATP [cytosol] + CoA [cytosol] + H+ [extracellular space] + hexadecenoate [extracellular space] → PPi [cytosol] + H+ [cytosol] + AMP [cytosol] + Hexadecenoyl-CoA [cytosol]
   Genes: HFBJIN_10905

16. fatty-acid-CoA ligase (octadecanoate transport via vectoral Co-A coupling), EC 6.2.1.3
   ATP [cytosol] + CoA [cytosol] + H+ [extracellular space] + ocdca [extracellular space] → PPi [cytosol] + 2 H+ [cytosol] + AMP [cytosol] + strcoa [cytosol]
   Genes: HFBJIN_10905

17. fatty-acid-CoA ligase (octadecenoate transport via vectoral Co-A coupling), EC 6.2.1.3
   ATP [cytosol] + CoA [cytosol] + H+ [extracellular space] + octadecenoate [extracellular space] → PPi [cytosol] + H+ [cytosol] + AMP [cytosol] + Octadecenoyl-CoA [cytosol]
   Genes: HFBJIN_10905

18. fatty-acid-CoA ligase (hexanoate transport via vectoral Co-A coupling), EC 6.2.1.3
   ATP [cytosol] + CoA [cytosol] + H+ [extracellular space] + Hexanoate [extracellular space] → PPi [cytosol] + 2 H+ [cytosol] + AMP [cytosol] + Hexanoyl-CoA [cytosol]
   Genes: HFBJIN_10905

19. fatty-acid-CoA ligase (octanoate transport via vectoral Co-A coupling), EC 6.2.1.3
   ATP [cytosol] + CoA [cytosol] + H+ [extracellular space] + octanoate [extracellular space] → PPi [cytosol] + 2 H+ [cytosol] + AMP [cytosol] + Octanoyl-CoA [cytosol]
   Genes: HFBJIN_10905

20. octanoyl-CoA ligase, EC 6.2.1.3
   ATP + CoA + octanoate → PPi + H+ + AMP + Octanoyl-CoA  (cytosol)
   Genes: HFBJIN_10905

21. fatty-acid--CoA ligase (octadecynoate), EC 6.2.1.3
   ATP + CoA + octadecynoate → PPi + AMP + Octadecynoyl-CoA  (cytosol)
   Genes: HFBJIN_10905

22. acyl-coenzyme A ligase, EC 6.2.1.3
   ATP + CoA + ocdca → PPi + H+ + AMP + strcoa  (cytosol)
   Genes: HFBJIN_10905

23. acyl-coenzyme A ligase, EC 6.2.1.3
   ATP + CoA + ddca → PPi + H+ + AMP + Lauroyl-CoA  (cytosol)
   Genes: HFBJIN_10905

24. fatty-acid--CoA ligase (decanoate), peroxisomal, EC 6.2.1.3
   ATP + CoA + Decanoate → PPi + H+ + AMP + Decanoyl-CoA  (cytosol)
   Genes: HFBJIN_10905

25. fatty-acid--CoA ligase (Iso-C16:1), EC 6.2.1.3
   ATP + CoA + Fatty acid (Iso-C16:1) ⇌ PPi + H+ + AMP + Iso-C16:1 CoA  (cytosol)
   Genes: HFBJIN_10905

26. fatty-acid--CoA ligase (anteiso-C17:1), EC 6.2.1.3
   ATP + CoA + Fatty acid (Anteiso-C17:1) ⇌ PPi + H+ + AMP + Anteiso-C17:1 CoA  (cytosol)
   Genes: HFBJIN_10905

27. fatty-acid--CoA ligase (Iso-C17:1), EC 6.2.1.3
   ATP + CoA + Fatty acid (Iso-C17:1) ⇌ PPi + H+ + AMP + Iso-C17:1 CoA  (cytosol)
   Genes: HFBJIN_10905

28. fatty-acid--CoA ligase (Iso-C14:0), EC 6.2.1.3
   ATP + CoA + fa1 → PPi + AMP + Iso-C14:0 CoA  (cytosol)
   Genes: HFBJIN_10905

29. fatty-acid--CoA ligase (anteiso-C15:0), EC 6.2.1.3
   ATP + CoA + fa4 → PPi + AMP + Anteiso-C15:0 CoA  (cytosol)
   Genes: HFBJIN_10905

30. fatty-acid--CoA ligase (Iso-C15:0), EC 6.2.1.3
   ATP + CoA + fa3 → PPi + AMP + Iso-C15:0 CoA  (cytosol)
   Genes: HFBJIN_10905

31. fatty-acid--CoA ligase (Iso-C16:0), EC 6.2.1.3
   ATP + CoA + fa6 → PPi + AMP + Iso-C16:0 CoA  (cytosol)
   Genes: HFBJIN_10905

32. fatty-acid--CoA ligase (Iso-C17:0), EC 6.2.1.3
   ATP + CoA + fa11 → PPi + AMP + Iso-C17:0 CoA  (cytosol)
   Genes: HFBJIN_10905

33. acyl coa transferase (c18:1(c9)), EC 6.2.1.3
   ATP + CoA + Oleate → PPi + H+ + AMP + cis-octadec-9-enoyl-coa  (cytosol)
   Genes: HFBJIN_10905